tetrahydropteridine recycling in an organism or community that the file does not name
Subsystem of SGB_006 (petemeng/metagenomics-best-practices), a genome-scale metabolic model of an organism or community that the file does not name. It holds 5 reactions and 1 gene.

- 4a-Hydroxytetrahydrobiopterin <-> H2O + Dihydrobiopterin in the cytosol. 4a-hydroxytetrahydrobiopterin hydro-lyase (EC 4.2.1.96), no gene assigned. MetaNetX MNXR109090.
- H+ + NADH + Dihydrobiopterin <-> NAD + Tetrahydrobiopterin in the cytosol. 5,6,7,8-tetrahydrobiopterin:NAD+ oxidoreductase (EC 1.5.1.34), encoded by SGB_006__k141_12330_1. MetaNetX MNXR107172.
- H+ + NADPH + Dihydrobiopterin <-> NADP + Tetrahydrobiopterin in the cytosol. 5,6,7,8-tetrahydrobiopterin:NADP+ oxidoreductase (EC 1.5.1.34), encoded by SGB_006__k141_12330_1. MetaNetX MNXR107173.
- NAD + Tetrahydropteridine <-> H+ + NADH + Dihydropteridine in the cytosol. 5,6,7,8-tetrahydropteridine:NAD+ oxidoreductase (EC 1.5.1.34), encoded by SGB_006__k141_12330_1. KEGG R07354; MetaNetX MNXR97444.
- NADP + Tetrahydropteridine <-> H+ + NADPH + Dihydropteridine in the cytosol. 5,6,7,8-tetrahydropteridine:NADP+ oxidoreductase (EC 1.5.1.34), encoded by SGB_006__k141_12330_1. KEGG R07355; MetaNetX MNXR97443.